One subsystem of META-1 (Salb-GEM), a genome-scale metabolic model of Streptomyces albus J1074: 4 reactions and 5 genes.

1. acetate kinase, EC 2.7.2.1
   acetate + ATP ⇌ acetyl phosphate + ADP  (system)
   Genes: AGI87798.1

2. methenyl tetrahydrofolate cyclohydrolase;methenyltetrahydrofolate cyclohydrolase;5,10-methenyltetrahydrofolate 5-hydrolase (decyclizing);5,10-methenyl-tetrahydropteroyl-[gamma-Glu] 5-hydrolase (decyclizing), EC 3.5.4.9
   5-10-METHENYL-THF-GLU-N + H2O ⇌ FORMYL-THF-GLU-N + H+  (system)
   Genes: AGI90207.1 or AGI91573.1

3. 10-formyltetrahydrofolate hydrolase;formyltetrahydrofolate deformylase, EC 3.5.1.10
   FORMYL-THF-GLU-N + H2O → formate + H+ + H4PteGlun  (system)
   Genes: AGI88624.1

4. NAD-dependent formate dehydrogenase;NAD+-dependent formate dehydrogenase, EC 1.17.1.9
   formate + NAD+ ⇌ CO2 + NADH  (system)
   Genes: AGI90788.1

Subsystem: purine nucleobases degradation I (anaerobic)